blankName (saracardoso/Metabolic_Models): Purine metabolism
Organism: Homo sapiens
104 reactions and 138 genes.

reaction | equation | compartment | EC | gene rule | PMID
MAR03998 | ADP + H2O => AMP + H+ + Pi | cytosol | 3.6.1.5, 3.6.1.6 | ENTPD2 or ENTPD1 or ENTPD3 or CANT1 or ENTPD5 or ENTPD8 or ENTPD4 or ENTPD6 | 11278936 Closed in the default model.
MAR04000 | ATP => cAMP + PPi | cytosol | 4.6.1.1, 4.6.1.2 | (GUCY1B1 and GUCY1A1) or GUCY2C or ADCY2 or GUCY2F or ADCY7 or ADCY4 or GUCY2D or ADCY3 or ADCY10 or GUCY1A2 or ADCY8 or NPR2 or ADCY9 or ADCY1 or NPR1 or ADCY5 or ADCY6 | 10966920, 15659711
MAR04014 | cAMP + H2O => AMP + H+ | cytosol | 3.1.4.17 | PDE4A or PDE8A or PDE6C or PDE4C or PDE10A or PDE8B or PDE4D or PDE1A or PDE1B or PDE11A or PDE6A or PDE6B or IL18BP or PDE5A or PDE6H or PDE3B or PDE1C or PDE6D or PDE9A or PDE7B or PDE3A or PDE4B or PDE6G or PDE2A or PDE7A | 10441464, 11368177, 14604994, 17324123, 3007144 Closed in the default model.
MAR04002 | 2 ADP <=> AMP + ATP | cytosol | 2.7.4.3 | AK2 or AK6 or AK1 or AK7 or AK3 or AK5 or AK9 or AK4 or AK8 or TAF9 | 16798851, 1969292, 211388, 6182143, 6244157
MAR04004 | 2 ADP => AMP + ATP | mitochondria | 2.7.4.3 | AK2 or AK6 or AK1 or AK7 or AK3 or AK5 or AK9 or AK4 or AK8 or TAF9 | 16798851, 1969292, 211388, 6182143, 6244157 Closed in the default model.
MAR04010 | AMP + H2O => adenosine + Pi | cytosol | 3.1.3.5 | ACP3 or NT5C2 or NT5C1A or NT5C3A or NT5C or NT5E or NT5C3B or RBAK or NT5C1B or NT5M or NT5C1B-RDH14 | 1550832 Closed in the default model.
MAR04012 | adenosine + ATP => ADP + AMP + H+ | cytosol | 2.7.1.20, 2.7.1.74 | ADK or DCK | 132087, 3030413, 6315069
MAR04481 | adenosine + H2O => inosine + NH3 | cytosol | 3.5.4.4 | ADA2 or ADA | 15016824
MAR04574 | inosine + Pi => hypoxanthine + ribose-1-phosphate | cytosol | 2.4.2.1 | PNP | 2301, 37803 Closed in the default model.
MAR04418 | IMP + PPi <=> hypoxanthine + PRPP | cytosol | 2.4.2.8 | HPRT1 | 16861950
MAR04519 | H2O + hypoxanthine + NAD+ => H+ + NADH + xanthine | cytosol | 1.17.1.4 | XDH | 2713424, 8248161
MAR04646 | H2O + NAD+ + xanthine => H+ + NADH + urate | cytosol | 1.17.1.4 | XDH | 11246119, 12632927 Closed in the default model.
MAR06602 | H2O2 + urate => alloxan + 2 H+ + urea | cytosol | 1.11.1.7 | PRDX6 or EPX or PXDN or PXDNL or LPO | 10600166 Closed in the default model.
MAR06605 | H2O + urate radical <=> hydroxide + urate | cytosol | - | - | 8325534
MAR06606 | ascorbate + urate radical <=> monodehydroascorbate + urate | cytosol | - | - | 8325534
MAR06611 | H2O + O2 + urate <=> 5-hydroxyisourate + H2O2 | cytosol | 1.7.3.3 | - | -
MAR06610 | 5-hydroxyisourate + H2O => allantoin + CO2 | cytosol | - | - | 8248161, 11342423
RE2591C | urate => H+ + urate radical | cytosol | 2.5.1.18 | - | 8325534 Closed in the default model.
MAR06607 | H2O + urate radical => hydroxyl radical + urate | cytosol | - | - | - Closed in the default model.
MAR04649 | H2O + O2 + xanthine => H2O2 + urate | cytosol | 1.17.3.2 | XDH | 16087479, 1643670, 16756494, 18600557, 8343533
MAR04664 | PRPP + xanthine => PPi + xanthosine-5-phosphate | cytosol | 2.4.2.22 | HPRT1 | -
MAR04046 | ATP + glutamine + H2O + xanthosine-5-phosphate => AMP + glutamate + GMP + 2 H+ + PPi | cytosol | 6.3.5.2 | GMPS | 3436958, 6260205, 8089153
MAR04020 | ADP + GDP <=> ATP + GMP | cytosol | 2.7.4.8 | GUK1 | 8663313
MAR04419 | GMP + H+ + NADPH => IMP + NADP+ + NH3 | cytosol | 1.7.1.7 | GMPR2 or GMPR | 12009299, 12669231 Closed in the default model.
MAR04038 | FAICAR <=> H2O + IMP | cytosol | 3.5.4.10 | ATIC | 8567683, 9332377
MAR04040 | H2O + IMP + NAD+ => H+ + NADH + xanthosine-5-phosphate | cytosol | 1.1.1.205 | IMPDH1 or IMPDH2 | 4371273 Closed in the default model.
MAR04453 | ATP + NH3 + xanthosine-5-phosphate => AMP + GMP + H+ + PPi | cytosol | 6.3.4.1 | GMPS | 6260205, 6698284, 7559506, 7706277, 8089153
MAR04449 | GMP + H2O => guanosine + Pi | cytosol | 3.1.3.5 | ACP3 or NT5C2 or NT5C1A or NT5C3A or NT5C or NT5E or NT5C3B or RBAK or NT5C1B or NT5M or NT5C1B-RDH14 | 10899995 Closed in the default model.
MAR04651 | guanosine + Pi <=> guanine + ribose-1-phosphate | cytosol | 2.4.2.15, 2.4.2.1 | PNP | 2301, 37803
MAR04452 | GMP + PPi <=> guanine + PRPP | cytosol | 2.4.2.8 | HPRT1 | 15178494, 17081813, 7402756
MAR04518 | guanine + H2O => NH3 + xanthine | cytosol | 3.5.4.3 | GDA | 10348987, 14342518, 16742482, 4821397, 4822729, 950009 Closed in the default model.
MAR04603 | 2-deoxy-D-ribose-1-phosphate + guanine <=> deoxyguanosine + Pi | cytosol | 2.4.2.1, 2.4.2.4 | TYMP or PNP | 2301, 37803
MAR04600 | ATP + deoxyguanosine => ADP + dGMP + H+ | cytosol | 2.7.1.113 | DGUOK | 15748706
MAR04602 | dGMP + H2O => deoxyguanosine + Pi | cytosol | 3.1.3.5 | ACP3 or NT5C2 or NT5C1A or NT5C3A or NT5C or NT5E or NT5C3B or RBAK or NT5C1B or NT5M or NT5C1B-RDH14 | 11690631, 17405878, 6284244, 7999131
MAR05353 | ADP + dGDP <=> ATP + dGMP | cytosol | 2.7.4.8 | GUK1 | 164875, 211390, 3024975, 4307347, 5552394
MAR04085 | AMP + PPi <=> adenine + PRPP | cytosol | 2.4.2.7 | APRT | 6778226, 692402
MAR04695 | 2-deoxy-D-ribose-1-phosphate + adenine <=> deoxyadenosine + Pi | cytosol | 2.4.2.1, 2.4.2.4 | TYMP or PNP | 2301, 37803
MAR04694 | deoxyadenosine + H2O => deoxyinosine + NH3 | cytosol | 3.5.4.4 | ADA2 or ADA | 12381379, 4625871, 9388
MAR04709 | 2-deoxy-D-ribose-1-phosphate + hypoxanthine <=> deoxyinosine + Pi | cytosol | 2.4.2.1, 2.4.2.4 | TYMP or PNP | 2301, 37803
MAR09797 | adenine + H2O => hypoxanthine + NH3 | cytosol | - | - | - Closed in the default model.
MAR04520 | H2O + hypoxanthine + O2 => H2O2 + xanthine | cytosol | 1.17.3.2 | XDH | 11993848, 1643670, 3010873, 8343533 Closed in the default model.
MAR04406 | glutamine + H2O + PRPP => 5-phosphoribosylamine + glutamate + PPi | cytosol | 2.4.2.14 | PPAT | 447621, 8380692
MAR04799 | 5-phosphoribosylamine + ATP + glycine => ADP + GAR + H+ + Pi | cytosol | 6.3.4.13 | GART | 8299947
MAR04705 | H2O + xanthosine-5-phosphate => Pi + xanthosine | cytosol | 3.1.3.5 | ACP3 or NT5C2 or NT5C1A or NT5C3A or NT5C or NT5E or NT5C3B or RBAK or NT5C1B or NT5M or NT5C1B-RDH14 | 11690631, 17405878, 6284244, 7999131 Closed in the default model.
MAR04663 | Pi + xanthosine => ribose-1-phosphate + xanthine | cytosol | 2.4.2.1 | PNP | 2301, 37803 Closed in the default model.
MAR04042 | aspartate + GTP + IMP => adenylosuccinate + GDP + 2 H+ + Pi | cytosol | 6.3.4.4 | ADSS2 or ADSS1 | 1592113
MAR04412 | AMP + fumarate <=> adenylosuccinate | cytosol | 4.3.2.2 | TNRC6B or ADSL | 1872474
MAR04417 | H2O + IMP => inosine + Pi | cytosol | 3.1.3.5 | ACP3 or NT5C2 or NT5C1A or NT5C3A or NT5C or NT5E or NT5C3B or RBAK or NT5C1B or NT5M or NT5C1B-RDH14 | 11690631, 7999131 Closed in the default model.
Insosine Kinase | ATP + inosine => ADP + H+ + IMP | cytosol | - | - | - Closed in the default model.
Adenosine Kinase | adenosine + GTP => AMP + GDP + H+ | cytosol | - | - | 16816105, 17403938 Closed in the default model.
Adenosine Kinase | adenosine + dGTP => AMP + dGDP + H+ | cytosol | - | - | 16816105, 17403938 Closed in the default model.
MAR04573 | dGDP + H+ + PEP => dGTP + pyruvate | cytosol | 2.7.1.40 | PKM or PKLR | 1009117, 7154942 Closed in the default model.
MAR04570 | ADP + dGTP => ATP + dGDP | cytosol | 2.7.4.6 | NME1-NME2 or NME3 or NME4 or NME5 or NME7 or NME6 or NME1 or NME2 | 11768308, 2546816, 2832402 Closed in the default model.
MAR04081 | AMP + H2O => adenosine + Pi | extracellular | 3.1.3.5 | ACP3 or NT5C2 or NT5C1A or NT5C3A or NT5C or NT5E or NT5C3B or RBAK or NT5C1B or NT5M or NT5C1B-RDH14 | 1550832 Closed in the default model.
MAR04482 | adenosine + H2O => inosine + NH3 | extracellular | 3.5.4.4 | ADA2 or ADA | 15016824
MAR04082 | AMP + H2O => adenosine + Pi | mitochondria | 3.1.3.5 | ACP3 or NT5C2 or NT5C1A or NT5C3A or NT5C or NT5E or NT5C3B or RBAK or NT5C1B or NT5M or NT5C1B-RDH14 | 1550832 Closed in the default model.
MAR04022 | GTP => cGMP + PPi | cytosol | 4.6.1.1, 4.6.1.2 | (GUCY1B1 and GUCY1A1) or GUCY2C or ADCY2 or GUCY2F or ADCY7 or ADCY4 or GUCY2D or ADCY3 or ADCY10 or GUCY1A2 or ADCY8 or NPR2 or ADCY9 or ADCY1 or NPR1 or ADCY5 or ADCY6 | 11952099
MAR04048 | cGMP + H2O => GMP + H+ | cytosol | 3.1.4.17, 3.1.4.35 | PDE4A or PDE8A or PDE6C or PDE4C or PDE10A or PDE8B or PDE4D or PDE1A or PDE1B or PDE11A or PDE6A or PDE6B or IL18BP or PDE5A or PDE6H or PDE3B or PDE1C or PDE6D or PDE9A or PDE7B or PDE3A or PDE4B or PDE6G or PDE2A or PDE7A | 14604994 Closed in the default model.
MAR04080 | AMP + H2O => IMP + NH3 | cytosol | 3.5.4.17, 3.5.4.6 | AMPD2 or AMPD1 or AMPD3 | 12482028, 7034783 Closed in the default model.
MAR04086 | AMP + PPi <=> adenine + PRPP | extracellular | 2.4.2.7 | APRT | 6778226, 692402
MAR04134 | GDP + H2O => GMP + H+ + Pi | extracellular | 3.6.1.5, 3.6.1.6, 3.6.1.42 | ENTPD2 or ENTPD1 or ENTPD3 or CANT1 or ENTPD5 or ENTPD8 or ENTPD4 or ENTPD6 | 8529670
MAR04450 | GMP + H2O => guanosine + Pi | extracellular | 3.1.3.5 | ACP3 or NT5C2 or NT5C1A or NT5C3A or NT5C or NT5E or NT5C3B or RBAK or NT5C1B or NT5M or NT5C1B-RDH14 | 10899995
MAR04135 | ADP + GDP <=> ATP + GMP | mitochondria | 2.7.4.8 | GUK1 | 8663313
MAR04451 | ADP + GMP + H+ => ATP + guanosine | mitochondria | 2.7.1.73 | - | -
MAR04168 | GTP + H2O => GMP + H+ + PPi | cytosol | 3.6.1.19, 3.6.1.8 | ITPA | 11278832, 4310599
MAR04171 | GDP + H+ + PEP => GTP + pyruvate | cytosol | 2.7.1.40 | PKM or PKLR | 1009117, 7154942 Closed in the default model.
MAR04290 | H2O + ITP => H+ + IDP + Pi | extracellular | 3.6.1.5 | ENTPD1 or ENTPD3 or ENTPD8 | 15652174, 16752921, 17095758 Closed in the default model.
MAR04486 | glucose + ITP => glucose-6-phosphate + H+ + IDP | cytosol | 2.7.1.1 | HKDC1 or HK1 or HK2 or HK3 | 16906315, 7061426, 7150652, 8717435 Closed in the default model.
MAR04291 | ADP + ITP <=> ATP + IDP | cytosol | 2.7.4.6 | NME1-NME2 or NME3 or NME4 or NME5 or NME7 or NME6 or NME1 or NME2 | 11768308
MAR04488 | fructose + ITP => fructose-6-phosphate + H+ + IDP | cytosol | 2.7.1.1 | HKDC1 or HK1 or HK2 or HK3 | 16906315, 7061426, 7150652, 8717435 Closed in the default model.
MAR04492 | ITP + mannose => H+ + IDP + mannose-6-phosphate | cytosol | 2.7.1.1 | HKDC1 or HK1 or HK2 or HK3 | 16906315, 7061426, 7150652, 8717435 Closed in the default model.
MAR04495 | glucosamine + ITP => glucosamine-6-phosphate + H+ + IDP | cytosol | 2.7.1.1 | HKDC1 or HK1 or HK2 or HK3 | 16906315, 7061426, 7150652, 8717435
MAR04611 | ATP + thioredoxin => dATP + H2O + oxidized thioredoxin | cytosol | 1.17.4.1 | (RRM2B and TXN2 and RRM1 and RRM2) or (RRM2B and TXN and RRM1 and RRM2) | 6121703, 8074691 Closed in the default model.
MAR04487 | dATP + glucose => dADP + glucose-6-phosphate + H+ | cytosol | 2.7.1.1 | HKDC1 or HK1 or HK2 or HK3 | 16906315, 7061426, 7150652, 8717435 Closed in the default model.
MAR04421 | dADP + H+ + PEP => dATP + pyruvate | cytosol | 2.7.1.40 | PKM or PKLR | 1009117, 7154942
MAR04489 | dATP + fructose => dADP + fructose-6-phosphate + H+ | cytosol | 2.7.1.1 | HKDC1 or HK1 or HK2 or HK3 | 16906315, 7061426, 7150652, 8717435 Closed in the default model.
MAR04480 | ADP + dADP => ATP + dAMP | cytosol | 2.7.4.11, 2.7.4.3 | AK2 or ACADVL or AK6 or ACOX3 or AK1 or ACADM or AK7 or AK3 or ACAD8 or AK5 or AK9 or AK4 or AK8 or ACAD9 | 11768308 Closed in the default model.
MAR04632 | dAMP + H2O => deoxyadenosine + Pi | cytosol | 3.1.3.5 | ACP3 or NT5C2 or NT5C1A or NT5C3A or NT5C or NT5E or NT5C3B or RBAK or NT5C1B or NT5M or NT5C1B-RDH14 | 11690631, 17405878, 6284244, 7999131
MAR04493 | dATP + mannose => dADP + H+ + mannose-6-phosphate | cytosol | 2.7.1.1 | HKDC1 or HK1 or HK2 or HK3 | 16906315, 7061426, 7150652, 8717435 Closed in the default model.
MAR04496 | dATP + glucosamine => dADP + glucosamine-6-phosphate + H+ | cytosol | 2.7.1.1 | HKDC1 or HK1 or HK2 or HK3 | 16906315, 7061426, 7150652, 8717435 Closed in the default model.
MAR04044 | ADP + dATP => ATP + dADP | cytosol | 2.7.4.6 | NME1-NME2 or NME3 or NME4 or NME5 or NME7 or NME6 or NME1 or NME2 | 11768308 Closed in the default model.
MAR04612 | ADP + thioredoxin => dADP + H2O + oxidized thioredoxin | cytosol | 1.17.4.1 | (RRM2B and TXN2 and RRM1 and RRM2) or (RRM2B and TXN and RRM1 and RRM2) | 6121703, 8074691 Closed in the default model.
MAR04614 | GTP + thioredoxin => dGTP + H2O + oxidized thioredoxin | cytosol | 1.17.4.1 | (RRM2B and TXN2 and RRM1 and RRM2) or (RRM2B and TXN and RRM1 and RRM2) | 6121703, 8074691
MAR04615 | GDP + thioredoxin => dGDP + H2O + oxidized thioredoxin | cytosol | 1.17.4.1 | (RRM2B and TXN2 and RRM1 and RRM2) or (RRM2B and TXN and RRM1 and RRM2) | 6121703, 8074691 Closed in the default model.
MAR04617 | CTP + thioredoxin => dCTP + H2O + oxidized thioredoxin | cytosol | 1.17.4.1 | (RRM2B and TXN2 and RRM1 and RRM2) or (RRM2B and TXN and RRM1 and RRM2) | 6121703, 8074691
MAR04618 | thioredoxin + UTP => dUTP + H2O + oxidized thioredoxin | cytosol | 1.17.4.1 | (RRM2B and TXN2 and RRM1 and RRM2) or (RRM2B and TXN and RRM1 and RRM2) | 6121703, 8074691 Closed in the default model.
MAR04619 | CDP + thioredoxin => dCDP + H2O + oxidized thioredoxin | cytosol | 1.17.4.1 | (RRM2B and TXN2 and RRM1 and RRM2) or (RRM2B and TXN and RRM1 and RRM2) | 6121703, 8074691 Closed in the default model.
MAR04621 | thioredoxin + UDP => dUDP + H2O + oxidized thioredoxin | cytosol | 1.17.4.1 | (RRM2B and TXN2 and RRM1 and RRM2) or (RRM2B and TXN and RRM1 and RRM2) | 6121703, 8074691 Closed in the default model.
MAR04804 | 5-phosphoribosyl-4-carboxy-5-aminoimidazole + H+ <=> AIR + CO2 | cytosol | 4.1.1.21 | PAICS | 4772278
MAR04808 | ATP + glutamine + H2O + N-formyl-GAR => 5-phosphoribosylformylglycinamidine + ADP + glutamate + H+ + Pi | cytosol | 6.3.5.3 | PFAS | 6722784
MAR04802 | 5-phosphoribosylformylglycinamidine + ATP => ADP + AIR + 2 H+ + Pi | cytosol | 6.3.3.1 | GART | 4084560
MAR04810 | 5-phosphoribosyl-4-carboxy-5-aminoimidazole + aspartate + ATP => ADP + H+ + Pi + SAICAR | cytosol | 6.3.2.6 | PAICS | 17224163
MAR04812 | AICAR + fumarate <=> SAICAR | cytosol | 4.3.2.2 | TNRC6B or ADSL | 1872474
MAR04814 | 10-formyl-THF + AICAR <=> FAICAR + THF | cytosol | 2.1.2.3 | ATIC | 11381136
MAR05301 | GTP + uridine => GDP + H+ + UMP | cytosol | 2.7.1.48 | UCK1 or UCK2 or UCKL1 | - Closed in the default model.
MAR06603 | H2O2 + urate => alloxan + 2 H+ + urea | extracellular | 1.11.1.7 | PRDX6 or EPX or PXDN or PXDNL or LPO | 10600166 Closed in the default model.
MAR07144 | ADP-ribose + H2O => AMP + 2 H+ + ribose-5-phosphate | cytosol | 3.6.1.13, 3.6.1.53 | TRPM2 or NUDT5 or ADPRM or NUDT9 | - Closed in the default model.
MAR08755 | H2O + hypoxanthine + O2 => H2O2 + xanthine | peroxisome | 1.17.3.2 | XDH | - Closed in the default model.
MAR04648 | H2O + NAD+ + xanthine => H+ + NADH + urate | peroxisome | 1.17.1.4 | XDH | 11246119, 12632927 Closed in the default model.
MAR04650 | H2O + O2 + xanthine => H2O2 + urate | peroxisome | 1.17.3.2 | XDH | 16087479, 1643670, 16756494, 18600557, 8343533 Closed in the default model.
MAR04016 | ADP + GTP => ATP + GDP | cytosol | 2.7.4.6 | NME1-NME2 or NME3 or NME4 or NME5 or NME7 or NME6 or NME1 or NME2 | 11768308 Closed in the default model.
MAR04018 | ADP + GTP => ATP + GDP | mitochondria | 2.7.4.6 | NME1-NME2 or NME3 or NME4 or NME5 or NME7 or NME6 or NME1 or NME2 | 11768308 Closed in the default model.
MAR04420 | ADP + dATP => ATP + dADP | mitochondria | 2.7.4.6 | NME1-NME2 or NME3 or NME4 or NME5 or NME7 or NME6 or NME1 or NME2 | 11768308
MAR04572 | ADP + dGTP => ATP + dGDP | mitochondria | 2.7.4.6 | NME1-NME2 or NME3 or NME4 or NME5 or NME7 or NME6 or NME1 or NME2 | 11768308, 2546816, 2832402 Closed in the default model.